Thermotoga maritima MSB8_GCF_000008545.1.seed (wupeng1998/PEAR): biotin biosynthesis I
Organism: Thermotoga maritima MSB8
11 reactions and 4 genes.
The model file names no subsystems; reactions are grouped by the subsystem or pathway that their identifiers have in BiGG, VMH, KEGG or MetaCyc, so a group may be only a fragment of its pathway.

1. biotin synthase, EC 2.8.1.6
   2 S-Adenosyl-L-methionine + L-Cysteine + Dethiobiotin => L-Alanine + 2 L-Methionine + BIOT + 2 5'-Deoxyadenosine  (cytosol)
   Genes: WP_010865078.1

2. rxn41452_c0, EC 2.1.1.197
   S-Adenosyl-L-methionine + Malonyl-acyl-carrierprotein- => S-Adenosyl-homocysteine + Malonyl-acp-methyl-ester  (cytosol)

3. 3-oxo-glutaryl-[acp] methyl ester synthase
   Malonyl-acyl-carrierprotein- + Malonyl-acp-methyl-ester <=> CO2 + ACP + 3-Ketoglutaryl-ACP-methyl-ester  (cytosol)
   Genes: WP_004080861.1

4. 3-oxo-glutaryl-[acp] methyl ester reductase, EC 1.1.1.100
   NADPH + H+ + 3-Ketoglutaryl-ACP-methyl-ester => NADP + 3-Hydroxyglutaryl-ACP-methyl-ester  (cytosol)

5. RXN-11477, EC 4.2.1.59
   3-Hydroxyglutaryl-ACP-methyl-ester => H2O + Enoylglutaryl-ACP-methyl-esters  (cytosol)
   Genes: WP_004080862.1

6. RXN-11478, EC 1.3.1.10
   NADPH + H+ + Enoylglutaryl-ACP-methyl-esters => Glutaryl-ACP-methyl-esters + NADP  (cytosol)

7. RXN-11479, EC 2.3.1.41
   Malonyl-acyl-carrierprotein- + Glutaryl-ACP-methyl-esters => CO2 + ACP + 3-Ketopimeloyl-ACP-methyl-esters  (cytosol)

8. 3-oxo-pimeloyl-[acp] methyl ester reductase, EC 1.1.1.100
   3-Ketopimeloyl-ACP-methyl-esters + NADPH + H+ => NADP + 3-hydroxypimeloyl-ACP-methyl-esters  (cytosol)

9. RXN-11481, EC 4.2.1.59
   3-hydroxypimeloyl-ACP-methyl-esters => H2O + Enoylpimeloyl-ACP-methyl-esters  (cytosol)
   Genes: WP_004080862.1

10. RXN-11482, EC 1.3.1.10
   NADPH + H+ + Enoylpimeloyl-ACP-methyl-esters <=> NADP + O-[S-(6-methoxycarbonylhexanoyl)pantetheine-4'-phosphoryl]-L-serine(1-) residue  (cytosol)
   Genes: WP_004080864.1

11. rxn46124_c0
   NAD + Glutaryl-ACP-methyl-esters => NADH + H+ + Enoylglutaryl-ACP-methyl-esters  (cytosol)